189518.3 (emmamglass/PATHGENN): Alanine, aspartate and glutamate metabolism
Organism: Leptospira interrogans serovar Lai str. 56601
14 reactions and 25 genes.
The model file names no subsystems; reactions are grouped by the subsystem or pathway that their identifiers have in BiGG, VMH, KEGG or MetaCyc, so a group may be only a fragment of its pathway.
Identifiers like grc:GI584_06905 are KEGG genes, often of other species, which seem to stand in for this genome's matching genes.

1. 2-Oxosuccinamate amidohydrolase, EC 3.5.1.-, 3.5.1.3
   2-Oxosuccinamate + H2O <-> NH3 + Oxaloacetate  (cytosol)
   Genes: grc:GI584_06905 or fpl:Ferp_1774 or sod:Sant_1609 or lie:LIF_A0194 or hgn:E6W36_08880

2. 2-oxoglutarate-glutamate aminotransferase, EC 2.6.1.1
   L-Aspartate + 2-Oxoglutarate <-> L-Glutamate + Oxaloacetate  (cytosol)
   Genes: lil:LA_2130 or pab:PAB1523 or kst:KSMBR1_2855

3. Glutamate-Ammonia Ligase, EC 6.3.1.2
   ATP + NH3 + L-Glutamate -> ADP + Phosphate + L-Glutamine + H+  (cytosol)
   Genes: lil:LA_1313

4. GLUN, EC 3.5.1.2, 3.5.1.38, 6.3.5.4
   H2O + L-Glutamine -> NH3 + L-Glutamate  (cytosol)
   Genes: lil:LA_0727 or ctc:CTC_01706 or lil:LA_1239 or hht:F506_08165 or haxi:HAALTHF_04080n or fmi:F0R74_09270

5. Glucosamine--Fructose-6-Phosphate Aminotransferase (Isomerizing), EC 2.6.1.16
   D-fructose-6-phosphate + L-Glutamine <-> D-Glucosamine phosphate + L-Glutamate  (cytosol)
   Genes: red:roselon_00100 or lil:LA_3801

6. GOGAT, EC 1.4.1.13
   NADP + 2 L-Glutamate <-> NADPH + 2-Oxoglutarate + L-Glutamine + H+  (cytosol)
   Genes: lil:LA_0956

7. 2-Oxoglutaramate amidohydrolase, EC 3.5.1.-, 3.5.1.111, 3.5.1.3
   2-Oxoglutaramate + H2O <-> NH3 + 2-Oxoglutarate  (cytosol)
   Genes: grc:GI584_06905 or fpl:Ferp_1774 or sod:Sant_1609 or lie:LIF_A0194 or hgn:E6W36_08880

8. Glutamate Dehydrogenase 2, EC 1.4.1.3, 1.4.1.4
   H2O + NADP + L-Glutamate <-> NADPH + NH3 + 2-Oxoglutarate + H+  (cytosol)
   Genes: lil:LA_0956

9. ALT, EC 2.6.1.2
   2-Oxoglutarate + L-Alanine <-> Pyruvate + L-Glutamate  (cytosol)
   Genes: lie:LIF_A3332 or lie:LIF_A2468

10. ASNN, EC 3.5.1.1, 3.5.1.38
   L-Asparagine + H2O -> NH3 + L-Aspartate  (cytosol)
   Genes: lec:LGMK_02530 or hht:F506_08165

11. ARGSS, EC 6.3.4.5
   ATP + L-Aspartate + Citrulline -> L-Argininosuccinate + PPi + AMP + 2 H+  (cytosol)
   Genes: lil:LA_4165

12. 2-(Nomega-L-arginino)succinate arginine-lyase (fumarate-forming), EC 4.3.2.1
   L-Argininosuccinate <-> L-Arginine + Fumarate  (cytosol)
   Genes: lil:LA_2076

13. L-Aspartate ammonia-lyase, EC 3.5.1.38, 4.3.1.1
   L-Aspartate <-> NH3 + Fumarate  (cytosol)
   Genes: caby:Cabys_2095

14. L-ASPARTATE-OXIDASE-RXN, EC 1.4.3.16, 1.4.3.2
   H2O + O2 + L-Aspartate -> NH3 + H2O2 + Oxaloacetate  (cytosol)
   Genes: lil:LA_1511

Genes: grc:GI584_06905, fpl:Ferp_1774, sod:Sant_1609, lie:LIF_A0194, hgn:E6W36_08880, lil:LA_0727, ctc:CTC_01706, lil:LA_1239, hht:F506_08165, haxi:HAALTHF_04080n, fmi:F0R74_09270, lil:LA_1313, lil:LA_2130, pab:PAB1523, kst:KSMBR1_2855, red:roselon_00100, lil:LA_3801, lil:LA_4165, lec:LGMK_02530, lil:LA_0956, lil:LA_2076, lil:LA_1511, lie:LIF_A3332, lie:LIF_A2468, caby:Cabys_2095